Pathway: Metabolic pathways - Mycolicibacterium alvei (part 5 of 9)
KEGG pathway malv01100
Organism: Mycolicibacterium alvei (Prokaryotes > Bacteria > Actinomycetota > Mycolicibacterium)
Projected from a reference pathway through KEGG orthologs, so not all of it need apply to this organism.
Only part of this genome's gene assignments is listed here.

## Leucine degradation, leucine => acetoacetate + acetyl-CoA (module M00036, partly present)
(3) [Dihydrolipoyllysine-residue (2-methylpropanoyl)transferase] S-(3-methylbutanoyl)dihydrolipoyllysine <=> 3-Methylbutanoyl-CoA + Enzyme N6-(dihydrolipoyl)lysine. 3-Methylbutanoyl-CoA + Enzyme N6-(dihydrolipoyl)lysine <=> CoA + [Dihydrolipoyllysine-residue (2-methylpropanoyl)transferase] S-(3-methylbutanoyl)dihydrolipoyllysine (R04097, EC 2.3.1.168). Catalysed by 2-oxoisovalerate dehydrogenase E2 component (dihydrolipoyl transacylase): MALV_28180, MALV_54020.
(4) Enzyme N6-(dihydrolipoyl)lysine <=> Enzyme N6-(lipoyl)lysine. Reaction R07618 (lpdA, MALV_28190), as in step 6 of module M00009.
(5) From the product of step 3: 3-Methylbutanoyl-CoA <=> 3-Methylcrotonyl-CoA. 3-Methylbutanoyl-CoA + FAD <=> 3-Methylcrotonyl-CoA + FADH2 (R04095, EC 1.3.8.7). Catalysed by acyl-CoA dehydrogenase: acd_1, MALV_18090, MALV_18180, MALV_18810, acd_2, MALV_22100, MALV_29430, MALV_31850, MALV_34230, MALV_35760, MALV_40430, MALV_45890, MALV_46460, MALV_52690, MALV_52730, MALV_52920.
(6) 3-Methylcrotonyl-CoA <=> 3-Methylglutaconyl-CoA. ATP + 3-Methylcrotonyl-CoA + HCO3- <=> ADP + Orthophosphate + 3-Methylglutaconyl-CoA (R04138, EC 6.4.1.4). Catalysed by 3-methylcrotonyl-CoA carboxylase alpha subunit: MALV_53960; 3-methylcrotonyl-CoA carboxylase beta subunit: MALV_53950.
(7) 3-Methylglutaconyl-CoA <=> (S)-3-Hydroxy-3-methylglutaryl-CoA. Reaction R02085.
(8) (S)-3-Hydroxy-3-methylglutaryl-CoA <=> Acetoacetate. (S)-3-Hydroxy-3-methylglutaryl-CoA <=> Acetyl-CoA + Acetoacetate (R01360, EC 4.1.3.4). Catalysed by hydroxymethylglutaryl-CoA lyase: MALV_18160.

## Menaquinone biosynthesis, chorismate (+ polyprenyl-PP) => menaquinol (module M00116, partly present)
(1) Chorismate <=> Isochorismate (R01717, EC 5.4.4.2). Catalysed by isochorismate synthase: MALV_19040.
(2) Isochorismate <=> 2-Succinyl-5-enolpyruvyl-6-hydroxy-3-cyclohexene-1-carboxylate. Isochorismate + 2-Oxoglutarate <=> 2-Succinyl-5-enolpyruvyl-6-hydroxy-3-cyclohexene-1-carboxylate + CO2 (R08165, EC 2.2.1.9). Catalysed by 2-succinyl-5-enolpyruvyl-6-hydroxy-3-cyclohexene-1-carboxylate synthase: menD (MALV_26730).
(3) 2-Succinyl-5-enolpyruvyl-6-hydroxy-3-cyclohexene-1-carboxylate <=> (1R,6R)-6-Hydroxy-2-succinylcyclohexa-2,4-diene-1-carboxylate. Reaction R08166.
(4) (1R,6R)-6-Hydroxy-2-succinylcyclohexa-2,4-diene-1-carboxylate <=> 2-Succinylbenzoate. 2-Succinylbenzoate + H2O <=> (1R,6R)-6-Hydroxy-2-succinylcyclohexa-2,4-diene-1-carboxylate (R04031, EC 4.2.1.113). Catalysed by o-succinylbenzoate synthase: menC_1 (MALV_07290), menC_2 (MALV_26790).
(5) 2-Succinylbenzoate <=> 2-Succinylbenzoyl-CoA. ATP + 2-Succinylbenzoate + CoA <=> AMP + Diphosphate + 2-Succinylbenzoyl-CoA (R04030, EC 6.2.1.26). Catalysed by o-succinylbenzoate---CoA ligase: MALV_26960.
(6) 2-Succinylbenzoyl-CoA <=> 1,4-Dihydroxy-2-naphthoyl-CoA. 2-Succinylbenzoyl-CoA <=> 1,4-Dihydroxy-2-naphthoyl-CoA + H2O (R07263, EC 4.1.3.36). Catalysed by naphthoate synthase: menB (MALV_26880).
(7) 1,4-Dihydroxy-2-naphthoyl-CoA <=> 1,4-Dihydroxy-2-naphthoate. 1,4-Dihydroxy-2-naphthoyl-CoA + H2O <=> 1,4-Dihydroxy-2-naphthoate + CoA (R07262, EC 3.1.2.28). Catalysed by 1,4-dihydroxy-2-naphthoyl-CoA hydrolase: MALV_06180.
(8) 1,4-Dihydroxy-2-naphthoate + all-trans-Polyprenyl diphosphate <=> Demethylmenaquinol. all-trans-Polyprenyl diphosphate + 1,4-Dihydroxy-2-naphthoate <=> Demethylmenaquinol + Diphosphate + CO2 (R10757, EC 2.5.1.74). Catalysed by 1,4-dihydroxy-2-naphthoate polyprenyltransferase: menA (MALV_27070).
(9) Demethylmenaquinol <=> Menaquinol. Demethylmenaquinol + S-Adenosyl-L-methionine <=> Menaquinol + S-Adenosyl-L-homocysteine (R09736, EC 2.1.1.163). Catalysed by demethylmenaquinone methyltransferase / 2-methoxy-6-polyprenyl-1,4-benzoquinol methylase: MALV_02000, menG (MALV_26680).

## C5 isoprenoid biosynthesis, non-mevalonate pathway (module M00096, partly present)
(1) D-Glyceraldehyde 3-phosphate + Pyruvate <=> 1-Deoxy-D-xylulose 5-phosphate. Pyruvate + D-Glyceraldehyde 3-phosphate <=> 1-Deoxy-D-xylulose 5-phosphate + CO2 (R05636, EC 2.2.1.7). Catalysed by 1-deoxy-D-xylulose-5-phosphate synthase: dxs (MALV_12290).
(2) 1-Deoxy-D-xylulose 5-phosphate <=> 2-C-Methyl-D-erythritol 4-phosphate. 2-C-Methyl-D-erythritol 4-phosphate + NADP+ <=> 1-Deoxy-D-xylulose 5-phosphate + NADPH + H+ (R05688, EC 1.1.1.267). Catalysed by 1-deoxy-D-xylulose-5-phosphate reductoisomerase: dxr (MALV_14260).
(3) 2-C-Methyl-D-erythritol 4-phosphate <=> 4-(Cytidine 5'-diphospho)-2-C-methyl-D-erythritol. 2-C-Methyl-D-erythritol 4-phosphate + CTP <=> 4-(Cytidine 5'-diphospho)-2-C-methyl-D-erythritol + Diphosphate (R05633, EC 2.7.7.60). Catalysed by 2-C-methyl-D-erythritol 4-phosphate cytidylyltransferase: ispD (MALV_41850).
(4) 4-(Cytidine 5'-diphospho)-2-C-methyl-D-erythritol <=> 2-Phospho-4-(cytidine 5'-diphospho)-2-C-methyl-D-erythritol. 4-(Cytidine 5'-diphospho)-2-C-methyl-D-erythritol + ATP <=> 2-Phospho-4-(cytidine 5'-diphospho)-2-C-methyl-D-erythritol + ADP (R05634, EC 2.7.1.148). Catalysed by 4-diphosphocytidyl-2-C-methyl-D-erythritol kinase: ispE (MALV_47020).
(5) 2-Phospho-4-(cytidine 5'-diphospho)-2-C-methyl-D-erythritol <=> 2-C-Methyl-D-erythritol 2,4-cyclodiphosphate. 2-Phospho-4-(cytidine 5'-diphospho)-2-C-methyl-D-erythritol <=> 2-C-Methyl-D-erythritol 2,4-cyclodiphosphate + CMP (R05637, EC 4.6.1.12). Catalysed by 2-C-methyl-D-erythritol 2,4-cyclodiphosphate synthase: ispF (MALV_41860).
(6) 2-C-Methyl-D-erythritol 2,4-cyclodiphosphate <=> 1-Hydroxy-2-methyl-2-butenyl 4-diphosphate. 2-C-Methyl-D-erythritol 2,4-cyclodiphosphate + 2 Reduced ferredoxin <=> 1-Hydroxy-2-methyl-2-butenyl 4-diphosphate + H2O + 2 Oxidized ferredoxin (R08689, EC 1.17.7.1). Catalysed by (E)-4-hydroxy-3-methylbut-2-enyl-diphosphate synthase: ispG (MALV_14240). Alternatively: 1-Hydroxy-2-methyl-2-butenyl 4-diphosphate + H2O + Oxidized flavodoxin <=> 2-C-Methyl-D-erythritol 2,4-cyclodiphosphate + Reduced flavodoxin (R10859, EC 1.17.7.3). Catalysed by (E)-4-hydroxy-3-methylbut-2-enyl-diphosphate synthase: ispG.
(7) 1-Hydroxy-2-methyl-2-butenyl 4-diphosphate <=> Isopentenyl diphosphate. 1-Hydroxy-2-methyl-2-butenyl 4-diphosphate + 2 Reduced ferredoxin + 2 H+ <=> Isopentenyl diphosphate + 2 Oxidized ferredoxin + H2O (R05884, EC 1.17.7.4). Catalysed by 4-hydroxy-3-methylbut-2-en-1-yl diphosphate reductase: ispH (MALV_48620).
(8) Isopentenyl diphosphate <=> Dimethylallyl diphosphate. Reaction R01123.

## De novo pyrimidine biosynthesis, glutamine (+ PRPP) => UMP (module M00051, partly present)
(1) L-Glutamine <=> Carbamoyl phosphate. Reaction R00575 (carB, carA), as in step 2 of module M00978.
(2) Carbamoyl phosphate <=> N-Carbamoyl-L-aspartate. Carbamoyl phosphate + L-Aspartate <=> Orthophosphate + N-Carbamoyl-L-aspartate (R01397, EC 2.1.3.2). Catalysed by aspartate carbamoyltransferase catalytic subunit: pyrB (MALV_10820).
(3) N-Carbamoyl-L-aspartate <=> (S)-Dihydroorotate. (S)-Dihydroorotate + H2O <=> N-Carbamoyl-L-aspartate (R01993, EC 3.5.2.3). Catalysed by dihydroorotase: pyrC (MALV_10810).
(4) (S)-Dihydroorotate <=> Orotate. (S)-Dihydroorotate + Quinone <=> Orotate + Hydroquinone (R01868, EC 1.3.5.2). Catalysed by dihydroorotate dehydrogenase: pyrD (MALV_03530).
(5) Orotate + 5-Phospho-alpha-D-ribose 1-diphosphate <=> Orotidine 5'-phosphate. Orotidine 5'-phosphate + Diphosphate <=> Orotate + 5-Phospho-alpha-D-ribose 1-diphosphate (R01870, EC 2.4.2.10). Catalysed by orotate phosphoribosyltransferase: pyrE (MALV_37600).
(6) Orotidine 5'-phosphate <=> UMP. Orotidine 5'-phosphate <=> UMP + CO2 (R00965, EC 4.1.1.23). Catalysed by orotidine-5'-phosphate decarboxylase: pyrF (MALV_10770).

## F420 biosynthesis, archaea (module M00378, partly present)
(1) 5-Amino-6-(1-D-ribitylamino)uracil <=> 5-Amino-5-(4-hydroxybenzyl)-6-(D-ribitylimino)-5,6-dihydrouracil. 5-Amino-6-(1-D-ribitylamino)uracil + L-Tyrosine + S-Adenosyl-L-methionine <=> 5-Amino-5-(4-hydroxybenzyl)-6-(D-ribitylimino)-5,6-dihydrouracil + Iminoglycine + L-Methionine + 5'-Deoxyadenosine (R12161, EC 2.5.1.147). Catalysed by FO synthase: fbiC (MALV_49400).
(2) 5-Amino-5-(4-hydroxybenzyl)-6-(D-ribitylimino)-5,6-dihydrouracil <=> 7,8-Didemethyl-8-hydroxy-5-deazariboflavin. 5-Amino-5-(4-hydroxybenzyl)-6-(D-ribitylimino)-5,6-dihydrouracil + S-Adenosyl-L-methionine <=> 7,8-Didemethyl-8-hydroxy-5-deazariboflavin + Ammonia + L-Methionine + 5'-Deoxyadenosine (R12162, EC 4.3.1.32). Catalysed by FO synthase: fbiC.
(3) New starting compound: (2S)-2-Phospholactate <=> (2S)-Lactyl-2-diphospho-5'-guanosine. (2S)-2-Phospholactate + GTP <=> (2S)-Lactyl-2-diphospho-5'-guanosine + Diphosphate (R09397, EC 2.7.7.68). Catalysed by 2-phospho-L-lactate/phosphoenolpyruvate guanylyltransferase: cofC (MALV_15640).
(4) (2S)-Lactyl-2-diphospho-5'-guanosine + 7,8-Didemethyl-8-hydroxy-5-deazariboflavin <=> Coenzyme F420-0. 7,8-Didemethyl-8-hydroxy-5-deazariboflavin + (2S)-Lactyl-2-diphospho-5'-guanosine <=> Coenzyme F420-0 + GMP (R09398, EC 2.7.8.28). Catalysed by LPPG:FO 2-phospho-L-lactate transferase: cofD (MALV_19530).
(5) Coenzyme F420-0 <=> Coenzyme F420-1. Coenzyme F420-0 + GTP + L-Glutamate <=> Coenzyme F420-1 + GDP + Orthophosphate (R09399, EC 6.3.2.31). Catalysed by dehydro coenzyme F420 reductase / coenzyme F420-0:L-glutamate ligase / coenzyme F420-1:gamma-L-glutamate ligase: fbiB (MALV_19540).
(6) Coenzyme F420-1 <=> Coenzyme F420. Coenzyme F420-1 + GTP + L-Glutamate <=> Coenzyme F420 + GDP + Orthophosphate (R09400, EC 6.3.2.34). Catalysed by dehydro coenzyme F420 reductase / coenzyme F420-0:L-glutamate ligase / coenzyme F420-1:gamma-L-glutamate ligase: fbiB.

## Thiamine biosynthesis, prokaryotes, AIR (+ DXP/glycine) => TMP/TPP (module M00895, partly present)
(1) Sulfur-carrier protein <=> Adenylyl-[sulfur-carrier protein]. Reaction R07459.
(2) Adenylyl-[sulfur-carrier protein] <=> Thiocarboxy-[sulfur-carrier protein]. Reaction R07461.
(3) New starting compound: Glycine <=> Iminoglycine. Glycine + Oxygen <=> Iminoglycine + Hydrogen peroxide (R07463, EC 1.4.3.19). Catalysed by glycine oxidase: thiO (MALV_29710).
(4) 1-Deoxy-D-xylulose 5-phosphate + Iminoglycine + Thiocarboxy-[sulfur-carrier protein] <=> 2-[(2R,5Z)-2-Carboxy-4-methylthiazol-5(2H)-ylidene]ethyl phosphate. 1-Deoxy-D-xylulose 5-phosphate + Iminoglycine + Thiocarboxy-[sulfur-carrier protein] <=> 2-[(2R,5Z)-2-Carboxy-4-methylthiazol-5(2H)-ylidene]ethyl phosphate + Sulfur-carrier protein + 2 H2O (R10247, EC 2.8.1.10). Catalysed by thiazole synthase: thiG (MALV_29690).
(5) 2-[(2R,5Z)-2-Carboxy-4-methylthiazol-5(2H)-ylidene]ethyl phosphate <=> 2-(2-Carboxy-4-methylthiazol-5-yl)ethyl phosphate. Reaction R09977.
(6) New starting compound: Aminoimidazole ribotide <=> 4-Amino-2-methyl-5-(phosphooxymethyl)pyrimidine. Aminoimidazole ribotide + S-Adenosyl-L-methionine <=> 4-Amino-2-methyl-5-(phosphooxymethyl)pyrimidine + 5'-Deoxyadenosine + L-Methionine + Formate + CO (R03472, EC 4.1.99.17). Catalysed by phosphomethylpyrimidine synthase: thiC (MALV_28860).
(7) 4-Amino-2-methyl-5-(phosphooxymethyl)pyrimidine <=> 4-Amino-5-hydroxymethyl-2-methylpyrimidine diphosphate. ATP + 4-Amino-2-methyl-5-(phosphooxymethyl)pyrimidine <=> ADP + 4-Amino-5-hydroxymethyl-2-methylpyrimidine diphosphate (R04509, EC 2.7.4.7). Catalysed by hydroxymethylpyrimidine/phosphomethylpyrimidine kinase: thiD (MALV_28870).
(8) 4-Amino-5-hydroxymethyl-2-methylpyrimidine diphosphate + 2-(2-Carboxy-4-methylthiazol-5-yl)ethyl phosphate <=> Thiamin monophosphate. 4-Amino-5-hydroxymethyl-2-methylpyrimidine diphosphate + 2-(2-Carboxy-4-methylthiazol-5-yl)ethyl phosphate <=> Thiamin monophosphate + Diphosphate + CO2 (R10712, EC 2.5.1.3). Catalysed by thiamine-phosphate pyrophosphorylase: thiE (MALV_29720).
(9) Thiamin monophosphate <=> Thiamin diphosphate. ATP + Thiamin monophosphate <=> ADP + Thiamin diphosphate (R00617, EC 2.7.4.16). Catalysed by thiamine-monophosphate kinase: thiL (MALV_15580).

## Tryptophan biosynthesis, chorismate => tryptophan (module M00023, partly present)
(1) Chorismate <=> Anthranilate. Chorismate + Ammonia <=> Anthranilate + Pyruvate + H2O (R00985, EC 4.1.3.27). Catalysed by anthranilate synthase component I: trpE (MALV_09240). Alternatively: Chorismate + L-Glutamine <=> Anthranilate + Pyruvate + L-Glutamate (R00986, EC 4.1.3.27). Catalysed by anthranilate synthase component I: trpE.
(2) Anthranilate <=> N-(5-Phospho-D-ribosyl)anthranilate. Reaction R01073.
(3) N-(5-Phospho-D-ribosyl)anthranilate <=> 1-(2-Carboxyphenylamino)-1-deoxy-D-ribulose 5-phosphate (R03509, EC 5.3.1.24). Catalysed by phosphoribosyl isomerase A: priA_1.
(4) 1-(2-Carboxyphenylamino)-1-deoxy-D-ribulose 5-phosphate <=> Indoleglycerol phosphate. 1-(2-Carboxyphenylamino)-1-deoxy-D-ribulose 5-phosphate <=> Indoleglycerol phosphate + CO2 + H2O (R03508, EC 4.1.1.48). Catalysed by indole-3-glycerol phosphate synthase: trpC (MALV_09220).
(5) Indoleglycerol phosphate <=> L-Tryptophan. L-Serine + Indoleglycerol phosphate <=> L-Tryptophan + D-Glyceraldehyde 3-phosphate + H2O (R02722, EC 4.2.1.20). Catalysed by tryptophan synthase alpha chain: trpA (MALV_09200); tryptophan synthase beta chain: trpB (MALV_09210); tryptophan synthase beta chain: MALV_08580.

## Glyoxylate cycle (module M00012, partly present)
(1) Acetyl-CoA + Oxaloacetate <=> Citrate. Reaction R00351 (MALV_45040, gltA, gltA1), as in step 1 of module M00009.
(2) Citrate <=> cis-Aconitate. Reaction R01325 (acnA, MALV_26690, MALV_32450), as in step 2 of module M00009.
(3) cis-Aconitate <=> Isocitrate. Reaction R01900 (acnA, MALV_26690, MALV_32450), as in step 2 of module M00009.
(4) Isocitrate <=> Glyoxylate. Isocitrate <=> Succinate + Glyoxylate (R00479, EC 4.1.3.1). Catalysed by isocitrate/methylisocitrate lyase: aceA_1, aceA_2.
(5) Acetyl-CoA + Glyoxylate <=> (S)-Malate. (S)-Malate + CoA <=> Acetyl-CoA + H2O + Glyoxylate (R00472, EC 2.3.3.9). Catalysed by malate synthase: glcB (MALV_06090).
(6) (S)-Malate <=> Oxaloacetate. Reaction R00342.

## Trehalose biosynthesis, D-glucose-1P => trehalose (module M00565, partly present)
(1) D-Glucose 1-phosphate <=> ADP-glucose. Reaction R00948 (glgC), as in step 3 of module M00854.
(2) ADP-glucose <=> Amylose. Reaction R02421.
(3) Amylose <=> Starch. Reaction R02110 (glgB, MALV_16110), as in step 5 of module M00854.
(4) Starch <=> Maltodextrin. Starch + n H2O <=> (n+1) Maltodextrin (R11261, EC 3.2.1.68). Catalysed by isoamylase: glgX (MALV_09560).
(5) Maltodextrin <=> 1-alpha-D-[(1->4)-alpha-D-Glucosyl](n-1)-alpha-D-glucopyranoside (R01824, EC 5.4.99.15). Catalysed by (1->4)-alpha-D-glucan 1-alpha-D-glucosylmutase: treY (MALV_09570).
(6) 1-alpha-D-[(1->4)-alpha-D-Glucosyl](n-1)-alpha-D-glucopyranoside <=> alpha,alpha-Trehalose. 1-alpha-D-[(1->4)-alpha-D-Glucosyl](n-1)-alpha-D-glucopyranoside + H2O <=> alpha,alpha-Trehalose + Maltodextrin (R11256, EC 3.2.1.141). Catalysed by maltooligosyltrehalose trehalohydrolase: treZ (MALV_09580).

## Denitrification, nitrate => nitrogen (module M00529, partly present)
(1) Nitrate <=> Nitrite. Reaction R00798 (MALV_49240, narH, narI), as in step 1 of module M00530.
(2) Nitrite <=> Nitric oxide. Nitric oxide + H2O + Ferricytochrome c <=> Nitrite + Ferrocytochrome c + H+ (R00783, EC 1.7.2.1). Catalysed by nitrite reductase (NO-forming): MALV_18610. Alternatively: Nitric oxide + H2O + Oxidized azurin <=> Nitrite + Reduced azurin + H+ (R00785, EC 1.7.2.1). Catalysed by nitrite reductase (NO-forming): MALV_18610.
(3) Nitric oxide <=> Nitrous oxide. 2 Nitric oxide + 2 Ferrocytochrome c + 2 H+ <=> Nitrous oxide + 2 Ferricytochrome c + H2O (R00294, EC 1.7.2.5). Catalysed by nitric oxide reductase subunit B: MALV_49470.
(4) Nitrous oxide <=> Nitrogen. Reaction R02804.

## Molybdenum cofactor biosynthesis, GTP => molybdenum cofactor (module M00880, partly present)
(1) GTP <=> (8S)-3',8-Cyclo-7,8-dihydroguanosine 5'-triphosphate. GTP + S-Adenosyl-L-methionine + Reduced acceptor <=> (8S)-3',8-Cyclo-7,8-dihydroguanosine 5'-triphosphate + 5'-Deoxyadenosine + L-Methionine + Acceptor (R09394, EC 4.1.99.22). Catalysed by GTP 3',8-cyclase: moaA (MALV_44810).
(2) (8S)-3',8-Cyclo-7,8-dihydroguanosine 5'-triphosphate <=> Precursor Z. (8S)-3',8-Cyclo-7,8-dihydroguanosine 5'-triphosphate + H2O <=> Precursor Z + Diphosphate (R11372, EC 4.6.1.17). Catalysed by cyclic pyranopterin monophosphate synthase: moaC (MALV_44760).
(3) Precursor Z <=> Molybdopterin. Precursor Z + 2 Thiocarboxy-[sulfur-carrier protein] <=> Molybdopterin + 2 Sulfur-carrier protein (R09395, EC 2.8.1.12). Catalysed by molybdopterin synthase catalytic subunit: moaE (MALV_44780).
(4) Molybdopterin <=> Adenylated molybdopterin. Reaction R09726.
(5) Adenylated molybdopterin <=> Molybdoenzyme molybdenum cofactor. Adenylated molybdopterin + Molybdate <=> Molybdoenzyme molybdenum cofactor + AMP + H2O (R09735, EC 2.10.1.1). Catalysed by molybdopterin molybdotransferase: MALV_28600, MALV_46630.

## Phenylalanine biosynthesis, chorismate => phenylpyruvate => phenylalanine (module M00024, partly present)
(1) Chorismate <=> Prephenate (R01715, EC 5.4.99.5). Catalysed by chorismate mutase: MALV_46030.
(2) Prephenate <=> Phenylpyruvate. Prephenate <=> Phenylpyruvate + H2O + CO2 (R01373, EC 4.2.1.51). Catalysed by prephenate dehydratase: pheA (MALV_38420).
(3) Phenylpyruvate <=> L-Phenylalanine. L-Phenylalanine + 2-Oxoglutarate <=> Phenylpyruvate + L-Glutamate (R00694, EC 2.6.1.9). Catalysed by histidinol-phosphate aminotransferase: MALV_02430, hisC, MALV_23800, pat.

## Tyrosine biosynthesis, chorismate => HPP => tyrosine (module M00025, partly present)
(1) Chorismate <=> Prephenate. Reaction R01715 (MALV_46030), as in step 1 of module M00024.
(2) Prephenate <=> 3-(4-Hydroxyphenyl)pyruvate. Prephenate + NAD+ <=> 3-(4-Hydroxyphenyl)pyruvate + CO2 + NADH + H+ (R01728, EC 1.3.1.12). Catalysed by prephenate dehydrogenase: MALV_39310.
(3) 3-(4-Hydroxyphenyl)pyruvate <=> L-Tyrosine. L-Tyrosine + 2-Oxoglutarate <=> 3-(4-Hydroxyphenyl)pyruvate + L-Glutamate (R00734, EC 2.6.1.9). Catalysed by histidinol-phosphate aminotransferase: MALV_02430, hisC, MALV_23800, pat.

## C10-C20 isoprenoid biosynthesis, bacteria (module M00364, partly present)
(1) Dimethylallyl diphosphate + Isopentenyl diphosphate <=> Geranyl diphosphate. Dimethylallyl diphosphate + Isopentenyl diphosphate <=> Diphosphate + Geranyl diphosphate (R01658, EC 2.5.1.1). Catalysed by geranylgeranyl diphosphate synthase, type I: MALV_03160; geranylgeranyl diphosphate synthase, type II: MALV_16390.
(2) Geranyl diphosphate + Isopentenyl diphosphate <=> trans,trans-Farnesyl diphosphate. Geranyl diphosphate + Isopentenyl diphosphate <=> Diphosphate + trans,trans-Farnesyl diphosphate (R02003, EC 2.5.1.10). Catalysed by geranylgeranyl diphosphate synthase, type I: MALV_03160; geranylgeranyl diphosphate synthase, type II: MALV_16390.
(3) trans,trans-Farnesyl diphosphate + Isopentenyl diphosphate <=> Geranylgeranyl diphosphate. trans,trans-Farnesyl diphosphate + Isopentenyl diphosphate <=> Diphosphate + Geranylgeranyl diphosphate (R02061, EC 2.5.1.29). Catalysed by geranylgeranyl diphosphate synthase, type I: MALV_03160; geranylgeranyl diphosphate synthase, type II: MALV_16390.

## C1-unit interconversion, prokaryotes (module M00140, partly present)
(1) Tetrahydrofolate <=> 5,10-Methylenetetrahydrofolate. 5,10-Methylenetetrahydrofolate + Glycine + H2O <=> Tetrahydrofolate + L-Serine (R00945, EC 2.1.2.1). Catalysed by glycine hydroxymethyltransferase: glyA (MALV_48330).
(2) 5,10-Methylenetetrahydrofolate <=> 5,10-Methenyltetrahydrofolate. 5,10-Methylenetetrahydrofolate + NADP+ <=> 5,10-Methenyltetrahydrofolate + NADPH (R01220, EC 1.5.1.5). Catalysed by methylenetetrahydrofolate dehydrogenase (NADP+) / methenyltetrahydrofolate cyclohydrolase: folD (MALV_22420).
(3) 5,10-Methenyltetrahydrofolate <=> 10-Formyltetrahydrofolate. 5,10-Methenyltetrahydrofolate + H2O <=> 10-Formyltetrahydrofolate + H+ (R01655, EC 3.5.4.9). Catalysed by methylenetetrahydrofolate dehydrogenase (NADP+) / methenyltetrahydrofolate cyclohydrolase: folD.
(4) 10-Formyltetrahydrofolate <=> Tetrahydrofolate. Reaction R00943.

## Isoleucine biosynthesis, pyruvate => 2-oxobutanoate (module M00535, partly present)
(1) Pyruvate <=> (R)-2-Methylmalate. Reaction R07399.
(2) (R)-2-Methylmalate <=> 2-Methylmaleate. (R)-2-Methylmalate <=> 2-Methylmaleate + H2O (R03896, EC 4.2.1.35). Catalysed by 3-isopropylmalate/(R)-2-methylmalate dehydratase large subunit: leuC; 3-isopropylmalate/(R)-2-methylmalate dehydratase small subunit: leuD.
(3) 2-Methylmaleate <=> D-erythro-3-Methylmalate. 2-Methylmaleate + H2O <=> D-erythro-3-Methylmalate (R03898, EC 4.2.1.35). Catalysed by 3-isopropylmalate/(R)-2-methylmalate dehydratase large subunit: leuC; 3-isopropylmalate/(R)-2-methylmalate dehydratase small subunit: leuD.
(4) D-erythro-3-Methylmalate <=> 2-Oxobutanoate. 2-Oxobutanoate + CO2 + NADH + H+ <=> D-erythro-3-Methylmalate + NAD+ (R00994, EC 1.1.1.85). Catalysed by 3-isopropylmalate dehydrogenase: MALV_08670, leuB.

## Galactose degradation, Leloir pathway, galactose => alpha-D-glucose-1P (module M00632, partly present)
(1) D-Galactose <=> alpha-D-Galactose (R10619, EC 5.1.3.3). Catalysed by aldose 1-epimerase: MALV_30330.
(2) alpha-D-Galactose <=> alpha-D-Galactose 1-phosphate. ATP + alpha-D-Galactose <=> ADP + alpha-D-Galactose 1-phosphate (R01092, EC 2.7.1.6). Catalysed by galactokinase: galK (MALV_26020).
(3) alpha-D-Galactose 1-phosphate + UDP-glucose <=> UDP-alpha-D-galactose + D-Glucose 1-phosphate. Reaction R00955.
(4) UDP-alpha-D-galactose <=> UDP-glucose. Reaction R00291 (MALV_27420, MALV_41290), as in step 1 of module M01004.

## Thiamine salvage pathway, HMP/HET => TMP (module M00899, partly present)
(1) 5-(2-Hydroxyethyl)-4-methylthiazole <=> 4-Methyl-5-(2-phosphooxyethyl)thiazole. Reaction R04448.
(2) New starting compound: 4-Amino-5-hydroxymethyl-2-methylpyrimidine <=> 4-Amino-2-methyl-5-(phosphooxymethyl)pyrimidine. ATP + 4-Amino-5-hydroxymethyl-2-methylpyrimidine <=> ADP + 4-Amino-2-methyl-5-(phosphooxymethyl)pyrimidine (R03471, EC 2.7.1.49). Catalysed by hydroxymethylpyrimidine/phosphomethylpyrimidine kinase: thiD.
(3) 4-Amino-2-methyl-5-(phosphooxymethyl)pyrimidine <=> 4-Amino-5-hydroxymethyl-2-methylpyrimidine diphosphate. Reaction R04509 (thiD), as in step 7 of module M00895.
(4) 4-Amino-5-hydroxymethyl-2-methylpyrimidine diphosphate + 4-Methyl-5-(2-phosphooxyethyl)thiazole <=> Thiamin monophosphate. 4-Amino-5-hydroxymethyl-2-methylpyrimidine diphosphate + 4-Methyl-5-(2-phosphooxyethyl)thiazole <=> Diphosphate + Thiamin monophosphate (R03223, EC 2.5.1.3). Catalysed by thiamine-phosphate pyrophosphorylase: thiE.

## GABA biosynthesis, eukaryotes, putrescine => GABA (module M00135, partly present)
(1) Putrescine <=> N-Acetylputrescine. Reaction R01156.
(2) N-Acetylputrescine <=> N4-Acetylaminobutanal. N-Acetylputrescine + H2O + Oxygen <=> N4-Acetylaminobutanal + Ammonia + Hydrogen peroxide (R04025, EC 1.4.3.4). Catalysed by monoamine oxidase: MALV_05500, MALV_05510, MALV_18460.
(3) N4-Acetylaminobutanal <=> 4-Acetamidobutanoate. N4-Acetylaminobutanal + NAD+ + H2O <=> 4-Acetamidobutanoate + NADH + H+ (R05050, EC 1.2.1.3). Catalysed by aldehyde dehydrogenase (NAD+): MALV_14610, MALV_16030, MALV_16870, MALV_21150, MALV_21990, MALV_29400, MALV_32880, MALV_33030, MALV_35650, MALV_43600, MALV_53310, MALV_53440.
(4) 4-Acetamidobutanoate <=> 4-Aminobutanoate. Reaction R01987.

## Glycogen degradation, glycogen => glucose-6P (module M00855, partly present)
(1) Starch <=> D-Glucose 1-phosphate. Starch + Orthophosphate <=> Amylose + D-Glucose 1-phosphate (R02111, EC 2.4.1.1). Catalysed by glycogen phosphorylase: MALV_51280; 4-alpha-glucanotransferase: malQ (MALV_05830).
(2) D-Glucose 1-phosphate <=> D-Glucose 6-phosphate (R08639, EC 5.4.2.2). Catalysed by phosphoglucomutase: pgm.

## Zeaxanthin biosynthesis, lycopene => beta-carotene => zeaxanthin (module M01045, partly present)
(1) Lycopene <=> gamma-Carotene (R05341, EC 5.5.1.19). Catalysed by lycopene beta-cyclase: lcyE (MALV_52190).
(2) gamma-Carotene <=> beta-Carotene (R03824, EC 5.5.1.19). Catalysed by lycopene beta-cyclase: lcyE.
(3) beta-Carotene => beta-Cryptoxanthin. Reaction R07558.
(4) beta-Cryptoxanthin => Zeaxanthin. Reaction R07559.

## Further reactions
  (25R)-3alpha,7alpha,12alpha-Trihydroxy-5beta-cholestan-26-oyl-CoA <=> (25S)-3alpha,7alpha,12alpha-Trihydroxy-5beta-cholestan-26-oyl-CoA (R08734, EC 5.1.99.4). Catalysed by alpha-methylacyl-CoA racemase: mcr (MALV_21090), MALV_44560, MALV_48860.
  (25R)-3alpha,7alpha-Dihydroxy-5beta-cholestanoyl-CoA <=> (25S)-3alpha,7alpha-Dihydroxy-5beta-cholestanoyl-CoA (R08739, EC 5.1.99.4). Catalysed by alpha-methylacyl-CoA racemase: mcr, MALV_44560, MALV_48860.
  Obtusifoliol <=> 4alpha-Methyl-5alpha-ergosta-8,14,24(28)-trien-3beta-ol. Obtusifoliol + 3 [Reduced NADPH---hemoprotein reductase] + 3 Oxygen <=> 4alpha-Methyl-5alpha-ergosta-8,14,24(28)-trien-3beta-ol + Formate + 3 [Oxidized NADPH---hemoprotein reductase] + 4 H2O (R05731, EC 1.14.14.154). Catalysed by sterol 14alpha-demethylase: MALV_43560.
  3-Hydroxypropionyl-CoA <=> Propenoyl-CoA. 3-Hydroxypropionyl-CoA <=> Propenoyl-CoA + H2O (R03045, EC 4.2.1.17). Catalysed by enoyl-CoA hydratase: MALV_10160, MALV_16200, MALV_48070, MALV_54030; 3-hydroxyacyl-CoA dehydrogenase / enoyl-CoA hydratase / 3-hydroxybutyryl-CoA epimerase: MALV_44630.
  2-Methylfumaryl-CoA <=> 3-Methylfumaryl-CoA (R09283, EC 5.4.1.3). Catalysed by 2-methylfumaryl-CoA isomerase: MALV_15080.
  Lanosterol <=> 4,4-Dimethyl-5alpha-cholesta-8,14,24-trien-3beta-ol. Lanosterol + 3 [Reduced NADPH---hemoprotein reductase] + 3 Oxygen <=> 4,4-Dimethyl-5alpha-cholesta-8,14,24-trien-3beta-ol + Formate + 3 [Oxidized NADPH---hemoprotein reductase] + 4 H2O (R05640, EC 1.14.14.154). Catalysed by sterol 14alpha-demethylase: MALV_43560.
  OPC8-CoA <=> trans-2-Enoyl-OPC8-CoA. OPC8-CoA + FAD <=> trans-2-Enoyl-OPC8-CoA + FADH2 (R07888, EC 1.3.3.6). Catalysed by acyl-CoA oxidase: MALV_01110.
  3-Oxo-OPC8-CoA <=> OPC6-CoA. OPC6-CoA + Acetyl-CoA <=> CoA + 3-Oxo-OPC8-CoA (R07891, EC 2.3.1.16). Catalysed by acetyl-CoA acyltransferase: MALV_11320, atoB_1, MALV_35670, atoB_2, ltp1_2, MALV_48790, atoB_3, MALV_52720.
  OPC6-CoA <=> trans-2-Enoyl-OPC6-CoA. OPC6-CoA + FAD <=> trans-2-Enoyl-OPC6-CoA + FADH2 (R07892, EC 1.3.3.6). Catalysed by acyl-CoA oxidase: MALV_01110.
  3-Oxo-OPC6-CoA <=> OPC4-CoA. OPC4-CoA + Acetyl-CoA <=> CoA + 3-Oxo-OPC6-CoA (R07895, EC 2.3.1.16). Catalysed by acetyl-CoA acyltransferase: MALV_11320, atoB_1, MALV_35670, atoB_2, ltp1_2, MALV_48790, atoB_3, MALV_52720.
  OPC4-CoA <=> trans-2-Enoyl-OPC4-CoA. OPC4-CoA + FAD <=> trans-2-Enoyl-OPC4-CoA + FADH2 (R07896, EC 1.3.3.6). Catalysed by acyl-CoA oxidase: MALV_01110.
  3-Oxo-OPC4-CoA <=> (+)-7-Isojasmonic acid CoA. (+)-7-Isojasmonic acid CoA + Acetyl-CoA <=> CoA + 3-Oxo-OPC4-CoA (R07899, EC 2.3.1.16). Catalysed by acetyl-CoA acyltransferase: MALV_11320, atoB_1, MALV_35670, atoB_2, ltp1_2, MALV_48790, atoB_3, MALV_52720.
  (2S)-Ethylmalonyl-CoA <=> (2R)-Ethylmalonyl-CoA (R09979, EC 5.1.99.1). Catalysed by methylmalonyl-CoA/ethylmalonyl-CoA epimerase: mce.
  2-Oxoglutarate <=> L-Glutamate. L-Glutamate + NADP+ + H2O <=> 2-Oxoglutarate + Ammonia + NADPH + H+ (R00248, EC 1.4.1.13, 1.4.1.4). Catalysed by glutamate dehydrogenase (NADP+): MALV_46960; glutamate synthase (NADPH) large chain: MALV_09160, MALV_38010; glutamate synthase (NADPH) small chain: MALV_09150, gltD (MALV_38020).
  D-Erythrose 4-phosphate + Glycerone phosphate <=> Sedoheptulose 1,7-bisphosphate. Sedoheptulose 1,7-bisphosphate <=> Glycerone phosphate + D-Erythrose 4-phosphate (R01829, EC 4.1.2.13). Catalysed by fructose-bisphosphate aldolase, class I: MALV_07090; fructose-bisphosphate aldolase, class II: fbaA.
  5'-Methylthioadenosine <=> S-Methyl-5-thio-D-ribose 1-phosphate. 5'-Methylthioadenosine + Orthophosphate <=> Adenine + S-Methyl-5-thio-D-ribose 1-phosphate (R01402, EC 2.4.2.28). Catalysed by 5'-methylthioadenosine phosphorylase: mtnP (MALV_27050); purine-nucleoside/S-methyl-5'-thioadenosine phosphorylase / adenosine deaminase: MALV_03330.
  Cobalt-sirohydrochlorin <=> Cobalt-factor III. Cobalt-sirohydrochlorin + S-Adenosyl-L-methionine <=> Cobalt-factor III + S-Adenosyl-L-homocysteine (R05808, EC 2.1.1.151). Catalysed by precorrin-2 C20-methyltransferase / precorrin-3B C17-methyltransferase: MALV_04160.
  Cobalt-precorrin 4 <=> Cobalt-precorrin 5A. Cobalt-precorrin 4 + S-Adenosyl-L-methionine <=> Cobalt-precorrin 5A + S-Adenosyl-L-homocysteine (R05810, EC 2.1.1.271). Catalysed by precorrin-4/cobalt-precorrin-4 C11-methyltransferase: cobM.
  Cobalt-precorrin 6 <=> Cobalt-dihydro-precorrin 6. Cobalt-precorrin 6 + NADH + H+ <=> Cobalt-dihydro-precorrin 6 + NAD+ (R05812, EC 1.3.1.106). Catalysed by precorrin-6A/cobalt-precorrin-6A reductase: cobK.
  Cobalt-dihydro-precorrin 6 <=> Cobalt-precorrin 7. Cobalt-dihydro-precorrin 6 + S-Adenosyl-L-methionine <=> Cobalt-precorrin 7 + S-Adenosyl-L-homocysteine + CO2 (R07774, EC 2.1.1.196). Catalysed by precorrin-6B C5,15-methyltransferase / cobalt-precorrin-6B C5,C15-methyltransferase: cobL.
  Cobalt-precorrin 7 <=> Cobalt-precorrin 8. Cobalt-precorrin 7 + S-Adenosyl-L-methionine <=> Cobalt-precorrin 8 + S-Adenosyl-L-homocysteine (R07775, EC 2.1.1.289). Catalysed by precorrin-6B C5,15-methyltransferase / cobalt-precorrin-6B C5,C15-methyltransferase: cobL.
  Cobalt-precorrin 8 <=> Cobyrinate (R05814, EC 5.4.99.60). Catalysed by precorrin-8X/cobalt-precorrin-8 methylmutase: cobH.
